One subsystem of Path2Models BMID000000142620, a genome-scale metabolic model of Listeria monocytogenes J0161: 10 reactions and 7 genes.
The model assigns no subsystems; reactions are grouped by the KEGG pathway of their KEGG reaction, so a group may be only a fragment of its pathway. Arrows are two-way because the pipeline did not curate directions.

1. Biotinyl-5'-AMP:apo-[carboxylase] ligase (AMP-forming), EC 6.3.4.10, 6.3.4.11, 6.3.4.15, 6.3.4.9
   H(+) + AMP + Holo-[carboxylase] <=> biotinyl-5'-AMP + Apo-[carboxylase]  (intracellular)
   Genes: LMOG_01337
   KEGG R05145

2. biotin:CoA ligase (AMP-forming), EC 6.2.1.11, 6.3.4.10, 6.3.4.11, 6.3.4.15, 6.3.4.9
   H(+) + ATP + biotin <=> diphosphate(3-) + biotinyl-5'-AMP  (intracellular)
   Genes: LMOG_01337
   KEGG R01074

3. 3-hydroxyglutaryl-[acp]-methyl-ester:NADP+ oxidoreductase, EC 1.1.1.100
   H(+) + NADPH + 3-Ketoglutaryl-[acp] methyl ester <=> NADP(+) + 3-Hydroxyglutaryl-[acp] methyl ester  (intracellular)
   Genes: LMOG_00309 or LMOG_01433 or LMOG_01676
   KEGG R10116

4. 3-hydroxyglutaryl-[acp]-methyl-ester hydro-lyase, EC 4.2.1.59
   H2O + Enoylglutaryl-[acp] methyl ester <=> 3-Hydroxyglutaryl-[acp] methyl ester  (intracellular)
   Genes: LMOG_02336
   KEGG R10117

5. glutaryl-[acp]-methyl-ester:NADP+ oxidoreductase, EC 1.3.1.10
   H(+) + NADPH + Enoylglutaryl-[acp] methyl ester <=> NADP(+) + Glutaryl-[acp] methyl ester  (intracellular)
   Genes: LMOG_00757
   KEGG R10118

6. glutaryl-[acp]-methyl-ester:malonyl-[acyl-carrier protein] C-acyltransferase (decarboxylating), EC 2.3.1.179, 2.3.1.41
   CO(2) + holo-[acyl-carrier protein] + 3-Ketopimeloyl-[acp] methyl ester <=> carboxyacetyl-[acyl-carrier protein] + Glutaryl-[acp] methyl ester  (intracellular)
   Genes: LMOG_01011
   KEGG R10119

7. malonyl-[acyl-carrier protein]-methyl-ester:malonyl-[acyl-carrier protein] C-acyltransferase, EC 2.3.1.179, 2.3.1.41
   CO(2) + holo-[acyl-carrier protein] + 3-Ketoglutaryl-[acp] methyl ester <=> carboxyacetyl-[acyl-carrier protein] + Malonyl-[acp] methyl ester  (intracellular)
   Genes: LMOG_01011
   KEGG R10115

8. 3-hydroxypimeloyl-[acp]-methyl-ester:NADP+ oxidoreductase, EC 1.1.1.100
   H(+) + NADPH + 3-Ketopimeloyl-[acp] methyl ester <=> NADP(+) + 3-Hydroxypimeloyl-[acp] methyl ester  (intracellular)
   Genes: LMOG_00309 or LMOG_01433 or LMOG_01676
   KEGG R10120

9. 3-hydroxypimeloyl-[acp]-methyl-ester hydro-lyase, EC 4.2.1.59
   H2O + Enoylpimeloyl-[acp] methyl ester <=> 3-Hydroxypimeloyl-[acp] methyl ester  (intracellular)
   Genes: LMOG_02336
   KEGG R10121

10. pimelyl-[acyl-carrier protein]-methyl-ester:NADP+ oxidoreductase, EC 1.3.1.10
   H(+) + NADPH + Enoylpimeloyl-[acp] methyl ester <=> Pimelyl-[acyl-carrier protein] methyl ester + NADP(+)  (intracellular)
   Genes: LMOG_00757
   KEGG R10122

Genes: LMOG_01337, LMOG_00309, LMOG_01433, LMOG_01676, LMOG_02336, LMOG_00757, LMOG_01011

Subsystem: Biotin metabolism